AGORA2 Gemella sanguinis M325: CoA synthesis
Organism: Gemella sanguinis M325
10 reactions and 8 genes.
Reactions are grouped by the subsystem they have in other AGORA2 strains.

1. 2 dehydropantoate formaldehyde lyase 3 methyl 2 oxobutanoate forming
   2-Dehydropantoate <=> 3-methyl-2-oxobutanoate + formaldehyde  (cytoplasm)
   Genes: g.2335.peg.1043

2. acyl-carrier protein synthase, EC 2.7.8.7
   apoprotein + Coenzyme A => acyl carrier protein + proton + adenosine 3,5-bismonophosphate(4-)  (cytoplasm)
   Genes: g.2335.peg.223

3. 2-dehydropantoate 2-reductase, EC 1.1.1.169
   2-Dehydropantoate + proton + Nicotinamide adenine dinucleotide phosphate - reduced => Nicotinamide adenine dinucleotide phosphate + (R)-Pantoate  (cytoplasm)
   Genes: 562983.3.1668.peg

4. Pantothenate Kinase, EC 2.7.1.33
   ATP + (R)-Pantothenate => D-4-Phosphopantothenate + ADP + proton  (cytoplasm)
   Genes: 562983.3.698_9.peg

5. Phosphopantothenate-Cysteine Ligase, EC 6.3.2.-, 6.3.2.5
   D-4-Phosphopantothenate + ATP + L-cysteine => N-((R)-4-Phosphopantothenoyl)-L-cysteine + AMP + proton + Diphosphate  (cytoplasm)
   Genes: 562983.3.peg.1631

6. Phosphopantothenoylcysteine Decarboxylase, EC 4.1.1.36
   N-((R)-4-Phosphopantothenoyl)-L-cysteine + proton => Carbon dioxide + Pantetheine 4-phosphate  (cytoplasm)
   Genes: 562983.3.1631.peg

7. Phosphopantetheine Adenylyltransferase (Ec 2.7.7.3)
   ATP + proton + Pantetheine 4-phosphate => Dephospho-CoA + Diphosphate  (cytoplasm)
   Genes: 562983.3.76_15.peg

8. Dephospho Coenzyme A Kinase, EC 2.7.1.24
   ATP + Dephospho-CoA => ADP + Coenzyme A + proton  (cytoplasm)
   Genes: 562983.3.1545_12.peg

9. ATP:Pantothenate 4-Phosphotransferase, EC 2.7.1.33
   ATP + pantetheine <=> ADP + proton + Pantetheine 4-phosphate  (cytoplasm)
   Genes: 562983.3.698_9.peg

10. (R)-4-Phosphopantothenate:L-Cysteine Ligase Ec:6.3.2.5
   D-4-Phosphopantothenate + CTP + L-cysteine => N-((R)-4-Phosphopantothenoyl)-L-cysteine + CMP + proton + Diphosphate  (cytoplasm)
   Genes: 562983.3.1631.peg

Genes: g.2335.peg.1043, g.2335.peg.223, 562983.3.1545_12.peg, 562983.3.1668.peg, 562983.3.698_9.peg, 562983.3.1631.peg, 562983.3.peg.1631, 562983.3.76_15.peg